AGORA2 Helicobacter pylori R038b: Glycolysis/gluconeogenesis
Organism: Helicobacter pylori R038b
21 reactions and 20 genes.
Reactions are grouped by the subsystem they have in other AGORA2 strains.

- Acetate + ATP + Coenzyme A -> Acetyl-CoA + AMP + Diphosphate in the cytoplasm. Acetyl Coenzyme A Synthetase (EC 6.2.1.1), encoded by WP_001175435.1 or OUM_RS04835.
- S-Acetyldihydrolipoamide + Coenzyme A <-> Acetyl-CoA + dihydrolipoamide in the cytoplasm. pyruvate dehydrogenase (dihydrolipoamide) reversible (EC 2.3.1.12), no gene assigned.
- dihydrolipoamide + Nicotinamide adenine dinucleotide -> proton + lipoamide + Nicotinamide adenine dinucleotide - reduced in the cytoplasm. pyruvate dehydrogenase (dihydrolipoamide dehydrogenase) (EC 1.8.1.4), no gene assigned.
- proton + lipoamide + Pyruvate -> S-Acetyldihydrolipoamide + Carbon dioxide in the cytoplasm. pyruvate dehydrogenase (lipoamide) (EC 1.2.4.1), no gene assigned.
- Ethanol + Nicotinamide adenine dinucleotide <-> Acetaldehyde + proton + Nicotinamide adenine dinucleotide - reduced in the cytoplasm. alcohol dehydrogenase (ethanol) (EC 1.1.1.1, 1.1.1.71), encoded by OUM_RS05260 or OUM_RS05260.
- D-Glycerate 2-phosphate <-> Water + Phosphoenolpyruvate in the cytoplasm. Enolase (EC 4.2.1.11), encoded by 1145115.3.227_3.peg.
- D-Fructose 1,6-bisphosphate <-> Dihydroxyacetone phosphate + Glyceraldehyde 3-phosphate in the cytoplasm. Fructose-Bisphosphate Aldolase (EC 4.1.2.13), encoded by 1145115.3.251_5.peg.
- Dihydroxyacetone phosphate <-> Glyceraldehyde 3-phosphate in the cytoplasm. Triose-Phosphate Isomerase (EC 5.3.1.1), encoded by 1145115.3.269_45.peg.
- Glyceraldehyde 3-phosphate + Nicotinamide adenine dinucleotide + hydrogenphosphate <-> 3-Phospho-D-glyceroyl phosphate + proton + Nicotinamide adenine dinucleotide - reduced in the cytoplasm. Glyceraldehyde-3-Phosphate Dehydrogenase (EC 1.2.1.12, 1.2.1.59), encoded by 1145115.3.1054_11.peg or 1145115.3.1424_11.peg.
- 3-Phospho-D-glyceroyl phosphate <-> 2,3-bisphosphonato-D-glycerate(5-) + proton in the cytoplasm. Diphosphoglyceromutase (EC 5.4.2.4), encoded by OUM_RS09040.
- 3-Phospho-D-glycerate + ATP <-> 3-Phospho-D-glyceroyl phosphate + ADP in the cytoplasm. Phosphoglycerate Kinase (EC 2.7.2.3), encoded by 1145115.3.1423_30.peg.
- D-Fructose 1,6-bisphosphate + Water -> D-Fructose 6-phosphate + hydrogenphosphate in the cytoplasm. Fructose-Bisphosphatase (EC 3.1.3.11), encoded by 1145115.3.12_8.peg.
- beta-D-glucose 6-phosphate <-> D-Fructose 6-phosphate in the cytoplasm. beta-D-Glucose 6-phosphate ketol-isomerase (EC 5.3.1.9), encoded by WP_000957607.1 or OUM_RS08460.
- D-Glucose 6-phosphate <-> D-Fructose 6-phosphate in the cytoplasm. Glucose-6-Phosphate Isomerase (EC 5.3.1.9), encoded by 1145115.3.1240_27.peg.
- ATP + D-glucose -> ADP + D-Glucose 6-phosphate + proton in the cytoplasm. Hexokinase (D-Glucose:ATP) (EC 2.7.1.1, 2.7.1.2), encoded by OUM_RS05265 or WP_001126929.1.
- D-Glucose 6-phosphate <-> beta-D-glucose 6-phosphate in the cytoplasm. alpha-D-Glucose 6-phosphate ketol-isomerase (EC 5.3.1.9), encoded by WP_000957607.1 or OUM_RS08460.
- D-Glucose 1-phosphate <-> D-Glucose 6-phosphate in the cytoplasm. Phosphoglucomutase (EC 5.4.2.2, 5.4.2.5, 5.4.2.8), encoded by OUM_RS09040.
- ATP + beta D-glucose -> ADP + beta-D-glucose 6-phosphate + proton in the cytoplasm. ATPD-glucose 6-phosphotransferase (EC 2.7.1.1), encoded by WP_001126929.1 or OUM_RS05265.
- ATP + D-Tagatose 6-phosphate -> ADP + proton + D-Tagatose 1,6-biphosphate in the cytoplasm. Phosphofructokinase (EC 2.7.1.11), encoded by WP_000150051.1.
- D-Glycerate 2-phosphate <-> 3-Phospho-D-glycerate in the cytoplasm. Phosphoglycerate Mutase (EC 5.4.2.1, 5.4.2.11, 5.4.2.12), encoded by 1145115.3.1159_34.peg.
- ATP + Water + Pyruvate -> AMP + 2 proton + Phosphoenolpyruvate + hydrogenphosphate in the cytoplasm. phosphoenolpyruvate synthase (EC 2.7.9.2), encoded by WP_001269112.1 or OUM_RS03490.

Genes: WP_001175435.1, OUM_RS04835, OUM_RS05260, OUM_RS09040, 1145115.3.227_3.peg, 1145115.3.251_5.peg, 1145115.3.12_8.peg, WP_000957607.1, OUM_RS08460, 1145115.3.1054_11.peg, 1145115.3.1424_11.peg, OUM_RS05265, WP_001126929.1, WP_000150051.1, 1145115.3.1240_27.peg, 1145115.3.1423_30.peg, 1145115.3.1159_34.peg, WP_001269112.1, OUM_RS03490, 1145115.3.269_45.peg